output_orthofinder_from_ec042 (PaulineGHG/aucomana): 5-aminoimidazole ribonucleotide biosynthesis I
Organism: an organism or community that the file does not name
5 reactions and 5 genes.

reaction | equation | compartment | EC | gene rule | PMID
GLYRIBONUCSYN-RXN: phosphoribosylglycineamide synthetase | glycine + 5-phospho-β-D-ribosylamine + ATP -> H+ + ADP + phosphate + N1-(5-phospho-β-D-ribosyl)glycinamide | cytosol | - | UTI89_C3815 | -
GART-RXN: phosphoribosylglycinamide formyltransferase 1 | an N10-formyltetrahydrofolate + N1-(5-phospho-β-D-ribosyl)glycinamide <-> a tetrahydrofolate + N2-formyl-N1-(5-phospho-β-D-ribosyl)glycinamide + H+ | cytosol | - | UTI89_C2816 | -
FGAMSYN-RXN: Phosphoribosylformylglycinamidine synthase | ATP + L-glutamine + N2-formyl-N1-(5-phospho-β-D-ribosyl)glycinamide + H2O -> H+ + L-glutamate + ADP + phosphate + 2-(formamido)-N1-(5-phospho-β-D-ribosyl)acetamidine | cytosol | - | UTI89_C2877 | -
AIRS-RXN: phosphoribosylaminoimidazole synthetase | ATP + 2-(formamido)-N1-(5-phospho-β-D-ribosyl)acetamidine -> H+ + ADP + phosphate + 5-amino-1-(5-phospho-β-D-ribosyl)imidazole | cytosol | - | UTI89_C2815 | -
PRPPAMIDOTRANS-RXN: amidophosphoribosyltransferase | 5-phospho-β-D-ribosylamine + L-glutamate + diphosphate <-> 5-phospho-α-D-ribose 1-diphosphate + L-glutamine + H2O | cytosol | - | UTI89_C2596 | -

Genes: UTI89_C2815, UTI89_C2877, UTI89_C2816, UTI89_C3815, UTI89_C2596